BiGGr 562_61462: Glycerophospholipid metabolism
Organism: Escherichia coli (genome 562.61462)
39 reactions and 11 genes.
The model file names no subsystems; reactions are grouped by the subsystem or pathway that their identifiers have in BiGG, VMH, KEGG or MetaCyc, so a group may be only a fragment of its pathway.

1. Glycerophosphodiester phosphodiesterase (Glycerophosphocholine) (GPDDA1), EC 3.1.4.2, 3.1.4.46
   choline alfoscerate + H2O => choline + sn-glycerol 3-phosphate(2-) + hydron  (cytosol)
   Genes: NKLFFJBJ_03905
   Rhea 16061

2. CDP-diacylglycerol synthetase (n-C16:0) (DASYN160), EC 2.7.7.41
   CTP(4-) + hydron + 1,2-dihexadecanoyl-sn-glycerol-3-phosphate(2-) => CDP-dipalmitoyl-sn-glycerol(2-) + diphosphate(3-)  (cytosol)
   Genes: NKLFFJBJ_00341

3. CDP-Diacylglycerol pyrophostatase (n-C16:0) (CDAPPA160), EC 3.6.1.26
   CDP-dipalmitoyl-sn-glycerol(2-) + H2O => cytidine 5'-monophosphate(2-) + 2 hydron + 1,2-dihexadecanoyl-sn-glycerol-3-phosphate(2-)  (cytosol)
   Genes: NKLFFJBJ_04472

4. aldose reductase (acetol) (ALR4x)
   hydroxyacetone + hydron + NADH(2-) => (R)-propane-1,2-diol + NAD(1-)  (cytosol)
   Genes: NKLFFJBJ_04503

5. Phosphatidate phosphatase (n-C16:0) (PAPA160), EC 3.1.3.4
   H2O + 1,2-dihexadecanoyl-sn-glycerol-3-phosphate(2-) => 1,2-dipalmitoyl-sn-glycerol + phosphate  (cytosol)
   Genes: NKLFFJBJ_01626
   Rhea 43236

6. diacylglycerol kinase (n-C16:0) (DAGK160), EC 2.7.1.107
   1,2-dipalmitoyl-sn-glycerol + ATP(4-) => ADP(3-) + hydron + 1,2-dihexadecanoyl-sn-glycerol-3-phosphate(2-)  (cytosol)
   Genes: NKLFFJBJ_04612
   Rhea 63324

7. Glycerophosphodiester phosphodiesterase (Glycerophosphoinositol) (GPDDA5), EC 3.1.4.44
   1-(sn-glycero-3-O-phosphonato)-1D-myo-inositol + H2O => sn-glycerol 3-phosphate(2-) + hydron + myo-inositol  (cytosol)
   Genes: NKLFFJBJ_03905
   Rhea 16501

8. Glycerophosphodiester phosphodiesterase (Glycerophosphocholine) (GPDDA1pp), EC 3.1.4.2, 3.1.4.46
   choline alfoscerate + H2O => choline + sn-glycerol 3-phosphate(2-) + hydron  (periplasm)
   Genes: NKLFFJBJ_02627
   Rhea 16061

9. Glycerophosphodiester phosphodiesterase (Glycerophosphoinositol) (GPDDA5pp), EC 3.1.4.44
   1-(sn-glycero-3-O-phosphonato)-1D-myo-inositol + H2O => sn-glycerol 3-phosphate(2-) + hydron + myo-inositol  (periplasm)
   Genes: NKLFFJBJ_02627
   Rhea 16501

10. Glycerophosphodiester phosphodiesterase (Glycerophosphoserine) (GPDDA3pp), EC 3.1.4.46
   sn-glycero-3-phosphoserine(1-) + H2O => sn-glycerol 3-phosphate(2-) + hydron + L-serine  (periplasm)
   Genes: NKLFFJBJ_02627
   Rhea 29875

11. Glycerophosphodiester phosphodiesterase (Glycerophosphoglycerol) (GPDDA4), EC 3.1.4.46
   sn-glycero-3-phosphoglycerol(1-) + H2O => sn-glycerol 3-phosphate(2-) + glycerol + hydron  (cytosol)
   Genes: NKLFFJBJ_03905
   Rhea 29907

12. Lysophospholipase L2 (2-acylglycerophosphoethanolamine, n-C14:0) (LPLIPAL2E140)
   PE(0:0/14:0) + H2O => glycerophosphatidylethanolamine + hydron + tetradecanoate  (cytosol)
   Genes: NKLFFJBJ_04372

13. Glycerophosphodiester phosphodiesterase (Glycerophosphoethanolamine) (GPDDA2), EC 3.1.4.2, 3.1.4.46
   glycerophosphatidylethanolamine + H2O => ethanolaminium(1+) + sn-glycerol 3-phosphate(2-) + hydron  (cytosol)
   Genes: NKLFFJBJ_03905

14. Phospholipase A1 (phosphatidylethanolamine, n-C16:0) (periplasm) (PLIPA1E160pp), EC 3.1.1.32
   H2O + 1,2-dihexadecanoyl-sn-glycero-3-phosphoethanolamine zwitterion => 2-hexadecanoyl-sn-glycero-3-phosphoethanolamine zwitterion + hydron + hexadecanoate  (periplasm)
   Genes: NKLFFJBJ_04368

15. Lysophospholipase L2 (2-acylglycerophosphoethanolamine, n-C18:0) (LPLIPAL2E180), EC 3.1.1.5
   2-octadecanoyl-sn-glycero-3-phosphoethanolamine + H2O => glycerophosphatidylethanolamine + hydron + octadecanoate  (cytosol)
   Genes: NKLFFJBJ_04372

16. 2-acyl-glycerophospho-ethanolamine acyltransferase (n-C18:0) (2AGPEAT180), EC 2.3.1.40
   2-octadecanoyl-sn-glycero-3-phosphoethanolamine + ATP(4-) + octadecanoate => adenosine 5'-monophosphate(2-) + 1,2-distearoylphosphatidylethanolamine zwitterion + diphosphate(3-)  (cytosol)
   Genes: NKLFFJBJ_03268

17. Phospholipase A1 (phosphatidylethanolamine, n-C18:0) (periplasm) (PLIPA1E180pp), EC 3.1.1.32
   H2O + 1,2-distearoylphosphatidylethanolamine zwitterion => 2-octadecanoyl-sn-glycero-3-phosphoethanolamine + hydron + octadecanoate  (periplasm)
   Genes: NKLFFJBJ_04368

18. Phosphatidate phosphatase (periplasmic, n-C14:0) (PAPA140pp)
   H2O + 1,2-dimyrsitoylphosphatidate(2-) => 1,2 ditetradecanoylglycerol + phosphate  (periplasm)
   Genes: NKLFFJBJ_01626

19. Phosphatidate phosphatase (periplasmic, n-C16:0) (PAPA160pp), EC 3.1.3.4
   H2O + 1,2-dihexadecanoyl-sn-glycerol-3-phosphate(2-) => 1,2-dipalmitoyl-sn-glycerol + phosphate  (periplasm)
   Genes: NKLFFJBJ_01626
   Rhea 43236

20. Glycerophosphodiester phosphodiesterase (Glycerophosphoserine) (GPDDA3), EC 3.1.4.46
   sn-glycero-3-phosphoserine(1-) + H2O => sn-glycerol 3-phosphate(2-) + hydron + L-serine  (cytosol)
   Genes: NKLFFJBJ_03905
   Rhea 29875

21. Lysophospholipase L1 (2-acylglycerophosphoglycerol, n-C18:0) (periplasm) (LPLIPAL1G180pp)
   1-octadecanoyl-sn-glycero-3-phospho-(1'-sn-glycerol)(1-) + H2O => sn-glycero-3-phosphoglycerol(1-) + hydron + octadecanoate  (periplasm)
   Genes: NKLFFJBJ_00681

22. Glycerophosphodiester phosphodiesterase (Glycerophosphoglycerol) (GPDDA4pp), EC 3.1.4.46
   sn-glycero-3-phosphoglycerol(1-) + H2O => sn-glycerol 3-phosphate(2-) + glycerol + hydron  (periplasm)
   Genes: NKLFFJBJ_02627
   Rhea 29907

23. Lysophospholipase L1 (2-acylglycerophosphoglycerol, n-C16:0) (periplasm) (LPLIPAL1G160pp)
   1-hexadecanoyl-sn-glycero-3-phospho-(1'-sn-glycerol)(1-) + H2O => sn-glycero-3-phosphoglycerol(1-) + hydron + hexadecanoate  (periplasm)
   Genes: NKLFFJBJ_00681

24. Phospholipase A2 (phosphatidylethanolamine, n-C16:0) (periplasm) (PLIPA2E160pp)
   H2O + 1,2-dihexadecanoyl-sn-glycero-3-phosphoethanolamine zwitterion => 1-hexadecanoyl-sn-glycero-3-phosphoethanolamine zwitterion + hydron + hexadecanoate  (periplasm)
   Genes: NKLFFJBJ_04368
   Rhea 62100

25. Lysophospholipase L1 (2-acylglycerophosphoethanolamine, n-C16:0) (periplasm) (LPLIPAL1E160pp)
   1-hexadecanoyl-sn-glycero-3-phosphoethanolamine zwitterion + H2O => glycerophosphatidylethanolamine + hydron + hexadecanoate  (periplasm)
   Genes: NKLFFJBJ_00681

26. Glycerophosphodiester phosphodiesterase (Glycerophosphoethanolamine) (GPDDA2pp), EC 3.1.4.2, 3.1.4.46
   glycerophosphatidylethanolamine + H2O => ethanolaminium(1+) + sn-glycerol 3-phosphate(2-) + hydron  (periplasm)
   Genes: NKLFFJBJ_02627

27. Lysophospholipase L1 (2-acylglycerophosphotidate, n-C18:0) (periplasm) (LPLIPAL1A180pp), EC 3.1.1.5
   1-stearoyl-sn-glycero-3-phosphate(2-) + H2O => sn-glycerol 3-phosphate(2-) + hydron + octadecanoate  (periplasm)
   Genes: NKLFFJBJ_00681

28. Lysophospholipase L1 (2-acylglycerophosphoethanolamine, n-C14:0) (periplasm) (LPLIPAL1E140pp)
   1-myristoyl-sn-glycero-3-phosphoethanolamine zwitterion + H2O => glycerophosphatidylethanolamine + hydron + tetradecanoate  (periplasm)
   Genes: NKLFFJBJ_00681

29. Lysophospholipase L1 (2-acylglycerophosphoglycerol, n-C14:0) (periplasm) (LPLIPAL1G140pp)
   1-tetradecanoyl-sn-glycero-3-phospho-(1'-sn-glycerol)(1-) + H2O => sn-glycero-3-phosphoglycerol(1-) + hydron + tetradecanoate  (periplasm)
   Genes: NKLFFJBJ_00681

30. Lysophospholipase L2 (2-acylglycerophosphoethanolamine, n-C16:0) (LPLIPAL2E160), EC 3.1.1.5
   2-hexadecanoyl-sn-glycero-3-phosphoethanolamine zwitterion + H2O => glycerophosphatidylethanolamine + hydron + hexadecanoate  (cytosol)
   Genes: NKLFFJBJ_04372

31. 2-acyl-glycerophospho-ethanolamine acyltransferase (n-C16:0) (2AGPEAT160), EC 2.3.1.40
   2-hexadecanoyl-sn-glycero-3-phosphoethanolamine zwitterion + ATP(4-) + hexadecanoate => adenosine 5'-monophosphate(2-) + 1,2-dihexadecanoyl-sn-glycero-3-phosphoethanolamine zwitterion + diphosphate(3-)  (cytosol)
   Genes: NKLFFJBJ_03268

32. Phospholipase A2 (phosphatidate, n-C16:0) (periplasm) (PLIPA2A160pp), EC 3.1.1.4
   H2O + 1,2-dihexadecanoyl-sn-glycerol-3-phosphate(2-) => 1-palmitoyl-sn-glycerol 3-phosphate(2-) + hydron + hexadecanoate  (periplasm)
   Genes: NKLFFJBJ_04368
   Rhea 63304

33. Lysophospholipase L1 (2-acylglycerophosphotidate, n-C16:0) (periplasm) (LPLIPAL1A160pp), EC 3.1.1.5
   1-palmitoyl-sn-glycerol 3-phosphate(2-) + H2O => sn-glycerol 3-phosphate(2-) + hydron + hexadecanoate  (periplasm)
   Genes: NKLFFJBJ_00681
   Rhea 49092

34. Lysophospholipase L1 (2-acylglycerophosphotidate, n-C12:0) (periplasm) (LPLIPAL1A120pp), EC 3.1.1.5
   1-lauroyl-sn-glycerol 3-phosphate(2-) + H2O => dodecanoate + sn-glycerol 3-phosphate(2-) + hydron  (periplasm)
   Genes: NKLFFJBJ_00681

35. Lysophospholipase L1 (2-acylglycerophosphoethanolamine, n-C12:0) (periplasm) (LPLIPAL1E120pp)
   PE(12:0/0:0) + H2O => dodecanoate + glycerophosphatidylethanolamine + hydron  (periplasm)
   Genes: NKLFFJBJ_00681

36. Phospholipase A2 (phosphatidylethanolamine, n-C18:0) (periplasm) (PLIPA2E180pp)
   H2O + 1,2-distearoylphosphatidylethanolamine zwitterion => 1-stearoyl-sn-glycero-3-phosphoethanolamine + hydron + octadecanoate  (periplasm)
   Genes: NKLFFJBJ_04368

37. Lysophospholipase L1 (2-acylglycerophosphoethanolamine, n-C18:0) (periplasm) (LPLIPAL1E180pp)
   1-stearoyl-sn-glycero-3-phosphoethanolamine + H2O => glycerophosphatidylethanolamine + hydron + octadecanoate  (periplasm)
   Genes: NKLFFJBJ_00681

38. diacylglycerol kinase (n-C14:0) (DAGK140)
   1,2 ditetradecanoylglycerol + ATP(4-) => ADP(3-) + hydron + 1,2-dimyrsitoylphosphatidate(2-)  (cytosol)
   Genes: NKLFFJBJ_04612

39. Phosphatidate phosphatase (n-C14:0) (PAPA140)
   H2O + 1,2-dimyrsitoylphosphatidate(2-) => 1,2 ditetradecanoylglycerol + phosphate  (cytosol)
   Genes: NKLFFJBJ_01626

Genes: NKLFFJBJ_03905, NKLFFJBJ_02627, NKLFFJBJ_04372, NKLFFJBJ_04368, NKLFFJBJ_03268, NKLFFJBJ_00341, NKLFFJBJ_01626, NKLFFJBJ_04472, NKLFFJBJ_04503, NKLFFJBJ_00681, NKLFFJBJ_04612